Terpenoid backbone biosynthesis in Ligilactobacillus aviarius
Subsystem of Lactobacillus aviarius strain UMNLAv5 (Tjmoutinho/Lactobacillus), a genome-scale metabolic model of Ligilactobacillus aviarius. It holds 9 reactions and 8 genes.
The model file names no subsystems; reactions are grouped by the subsystem or pathway that their identifiers have in BiGG, VMH, KEGG or MetaCyc, so a group may be only a fragment of its pathway.

1. ATP:(R)-mevalonate 5-phosphotransferase, EC 2.7.1.36
   ATP + Mevalonic acid <-> ADP + H+ + 5-phosphomevalonate  (cytosol)
   Genes: 1606__SBML_DOT2SBML_DOT__peg_._1412 or 1606__SBML_DOT2SBML_DOT__peg_._583

2. ATP:(R)-5-phosphomevalonate phosphotransferase, EC 2.7.4.2
   ATP + H+ + 5-phosphomevalonate <-> ADP + 5-diphosphomevalonate  (cytosol)
   Genes: 1606__SBML_DOT2SBML_DOT__peg_._1410

3. ATP:(R)-5-diphosphomevalonate carboxy-lyase (adding ATP; isopentenyl-diphosphate-forming), EC 4.1.1.33
   ATP + 5-diphosphomevalonate -> ADP + Phosphate + CO2 + Isopentenyldiphosphate  (cytosol)
   Genes: 1606__SBML_DOT2SBML_DOT__peg_._1411

4. Isopentenyl-diphosphate delta3-delta2-isomerase, EC 5.3.3.2
   Isopentenyldiphosphate <-> DMAPP  (cytosol)
   Genes: 1606__SBML_DOT2SBML_DOT__peg_._1409

5. Dimethylallyl-diphosphate:isopentenyl-diphosphate, EC 2.5.1.1
   Isopentenyldiphosphate + DMAPP -> PPi + H+ + Geranyldiphosphate  (cytosol)
   Genes: 1606__SBML_DOT2SBML_DOT__peg_._1384

6. Geranyl-diphosphate:isopentenyl-diphosphate geranyltrans-transferase, EC 2.5.1.10
   Isopentenyldiphosphate + Geranyldiphosphate -> PPi + H+ + Farnesyldiphosphate  (cytosol)
   Genes: 1606__SBML_DOT2SBML_DOT__peg_._1384 or 1606__SBML_DOT2SBML_DOT__peg_._1384

7. Undecaprenyl diphosphate synthase, EC 2.5.1.31
   8 Isopentenyldiphosphate + Farnesyldiphosphate <-> 8 PPi + 8 H+ + Bactoprenyl diphosphate  (cytosol)
   Genes: 1606__SBML_DOT2SBML_DOT__peg_._619

8. (2E,6E)-farnesyl-diphosphate:isopentenyl-diphosphate farnesyltranstransferase (adding 3 isopentenyl units), EC 2.5.1.83
   3 Isopentenyldiphosphate + Farnesyldiphosphate -> 3 PPi + 3 H+ + all-trans-Hexaprenyl diphosphate  (cytosol)

9. (R)-Mevalonate:NAD+ oxidoreductase (CoA-acetylating), EC 1.1.1.88
   2 NAD + CoA + Mevalonic acid <-> 2 NADH + 2 H+ + HMG-CoA  (cytosol)
   Genes: 1606__SBML_DOT2SBML_DOT__peg_._818